bigg_universe (cdanielmachado/carveme): Coenzyme B Biosynthesis
Organism: an organism or community that the file does not name
18 reactions.
The model file names no subsystems; reactions are grouped by the subsystem or pathway that their identifiers have in BiGG, VMH, KEGG or MetaCyc, so a group may be only a fragment of its pathway.

reaction | equation | compartment | EC | gene rule | PMID
AKGCAL | Acetyl-CoA + 2-Oxoglutarate <-> CoA + H+ + Trans-homoaconitate | cytosol | 4.1.3 | - | -
THACH | H2O + Trans-homoaconitate <-> S-homocitrate | cytosol | - | - | -
SHCD | S-homocitrate <-> H2O + Cis-homoaconitate | cytosol | - | - | -
CHACH | H2O + Cis-homoaconitate <-> Threo-isohomocitrate | cytosol | - | - | -
TIHCD | Threo-isohomocitrate + NAD+ <-> CO2 + NADH + 2-oxohexanedioic acid | cytosol | - | - | -
AKACAL | Acetyl-CoA + H2O + 2-oxohexanedioic acid <-> (R)-(homo)2citrate + CoA + H+ | cytosol | - | - | -
RH2CD | (R)-(homo)2citrate <-> Cis-(homo)2aconitate + H2O | cytosol | 4.2.1.114 | - | -
CH2ACH | Cis-(homo)2aconitate + H2O <-> (-)threo-iso(homo)2citrate | cytosol | 4.2.1.114 | - | -
TIH2CD | NAD+ + (-)threo-iso(homo)2citrate <-> CO2 + NADH + 2-oxoheptanedioic acid | cytosol | - | - | -
AKPCAL | Acetyl-CoA + H2O + 2-oxoheptanedioic acid <-> (R)-(homo)3citrate + CoA + H+ | cytosol | - | - | -
RH3CD | (R)-(homo)3citrate <-> H2O + Cis-(homo)3aconitate | cytosol | 4.2.1.114 | - | -
CH3ACH | H2O + Cis-(homo)3aconitate <-> (-)threo-iso(homo)3citrate | cytosol | 4.2.1.114 | - | -
TIH3CD | NAD+ + (-)threo-iso(homo)3citrate <-> 2-oxooctanedioic acid + CO2 + NADH | cytosol | - | - | -
AKSCAL | 2-oxooctanedioic acid + Acetyl-CoA + H2O <-> (R)-Glycerate + Pimeloyl-CoA | cytosol | - | - | -
AKSDC | 2-oxooctanedioic acid + H+ <-> 7-oxoheptanoic acid + CO2 | cytosol | - | - | -
7MHS | 7-oxoheptanoic acid + L-Cysteine + H+ + NADH <-> 7-mercaptoheptanoic acid + NAD+ + L-Serine | cytosol | - | - | -
7MHTS | 7-mercaptoheptanoic acid + ATP + L-Threonine <-> 7-mercaptoheptanoylthreonine + ADP + H+ + Phosphate | cytosol | - | - | -
COBS | 7-mercaptoheptanoylthreonine + ATP <-> ADP + Coenzyme b + H+ | cytosol | 2.7.1.- | - | -